Vitamin B6 metabolism in an organism or community that the file does not name
Subsystem of nanno_CCMP537_no_underscores (svooss/iSO1949_N_oceanica-GEM), a genome-scale metabolic model of an organism or community that the file does not name. It holds 12 reactions and 10 genes.

1. Pyridoxal 5-phosphate synthase (PYDXS), EC 4.3.3.6
   D-glyceraldehyde 3-phosphate + L-Glutamine + D-Ribulose 5-phosphate -> L-Glutamate + H+ + 3 H2O + Phosphate + Pyridoxal phosphate  (cytoplasm)
   Genes: evm.model.NODE_1849_length_96814_cov_35.968777.10 and evm.model.NODE_4090_length_47962_cov_26.527418.1

2. Pyridoxal-5'-phosphate phosphohydrolase (PYDXPP), EC 3.1.3.74
   H2O + Pyridoxal phosphate -> Phosphate + Pyridoxal  (cytoplasm)
   Genes: evm.model.NODE_965_length_19984_cov_39.022667.4

3. Pyridoxal:oxygen 4-oxidoreductase (PYDXDH), EC 1.2.3.8
   H2O + O2 + Pyridoxal -> 4-Pyridoxate + H+ + Hydrogen peroxide  (cytoplasm)
   Genes: evm.model.NODE_9973_length_179428_cov_24.782236.38

4. ATP:pyridoxal 5'-phosphotransferase (PYDXK), EC 2.7.1.35
   ATP + Pyridoxal -> ADP + H+ + Pyridoxal phosphate  (cytoplasm)
   Genes: evm.model.NODE_2081_length_29986_cov_26.185686.5 or NSV4U001420.m.16623

5. Pyridoxine 5-phosphate:oxygen oxidoreductase (PDX5POi), EC 1.4.3.5
   O2 + Pyridoxine phosphate -> Hydrogen peroxide + Pyridoxal phosphate  (cytoplasm)
   Genes: NSV4U013751.m.32301 or NSV4U003429.m.19950 or NSV4U002776.m.18915 or NSV4U006539.m.24457

6. Pyridoxine-5'-phosphate phosphohydrolase (PDXPP), EC 3.1.3.74
   H2O + Pyridoxine phosphate -> Phosphate + Pyridoxine  (cytoplasm)
   Genes: evm.model.NODE_965_length_19984_cov_39.022667.4

7. ATP:pyridoxine 5'-phosphotransferase (PYDXNK), EC 2.7.1.35
   ATP + Pyridoxine -> ADP + H+ + Pyridoxine phosphate  (cytoplasm)
   Genes: evm.model.NODE_2081_length_29986_cov_26.185686.5 or NSV4U001420.m.16623

8. Pyridoxine:oxygen oxidoreductase (deaminating) (PYDXNO), EC 1.1.3.12, 1.4.3.5
   O2 + Pyridoxine -> Hydrogen peroxide + Pyridoxal  (cytoplasm)
   Genes: NSV4U013751.m.32301 or NSV4U003429.m.19950 or NSV4U002776.m.18915 or NSV4U006539.m.24457

9. Pyridoxamine-5'-phosphate:oxygen oxidoreductase (deaminating) (PYAM5PO), EC 1.4.3.5
   H2O + O2 + Pyridoxamine phosphate -> Hydrogen peroxide + Ammonium + Pyridoxal phosphate  (cytoplasm)
   Genes: NSV4U013751.m.32301 or NSV4U003429.m.19950 or NSV4U002776.m.18915 or NSV4U006539.m.24457 Closed in the default model.

10. Pyridoxamine-5'-phosphate phosphohydrolase (PYAMPP)
   H2O + Pyridoxamine phosphate -> Phosphate + Pyridoxamine  (cytoplasm)
   Genes: evm.model.NODE_965_length_19984_cov_39.022667.4

11. ATP:pyridoxal 5'-phosphotransferase (PYDAMK), EC 2.7.1.35
   ATP + Pyridoxamine -> ADP + H+ + Pyridoxamine phosphate  (cytoplasm)
   Genes: evm.model.NODE_2081_length_29986_cov_26.185686.5 or NSV4U001420.m.16623

12. Pyridoxamine:oxygen oxidoreductase (deaminating) (PYDXO), EC 1.4.3.5
   H2O + O2 + Pyridoxamine -> Hydrogen peroxide + Ammonium + Pyridoxal  (cytoplasm)
   Genes: NSV4U013751.m.32301 or NSV4U003429.m.19950 or NSV4U002776.m.18915 or NSV4U006539.m.24457 Closed in the default model.